# Cardiolipin Biosynthesis CL(8:0/15:0/i-24:0/a-25:0) (SMP0678510)

Organism: Rattus norvegicus
Category: Metabolite Pathway / Metabolic
Propagated by homology from SMP0231969

## Description
Cardiolipin (CL) is an important component of the inner mitochondrial membrane where it constitutes about 20% of the total lipid composition. It is essential for the optimal function of numerous enzymes that are involved in mitochondrial energy metabolism (Wikipedia). Cardiolipin biosynthesis occurs mainly in the mitochondria, but there also exists an alternative synthesis route for CDP-diacylglycerol that takes place in the endoplasmic reticulum. This second route may supplement this pathway. All membrane-localized enzymes are coloured dark green in the image. First, dihydroxyacetone phosphate (or glycerone phosphate) from glycolysis is used by the cytosolic enzyme glycerol-3-phosphate dehydrogenase [NAD(+)] to synthesize sn-glycerol 3-phosphate. Second, the mitochondrial outer membrane enzyme glycerol-3-phosphate acyltransferase esterifies an acyl-group to the sn-1 position of sn-glycerol 3-phosphate to form 1-acyl-sn-glycerol 3-phosphate (lysophosphatidic acid or LPA). Third, the enzyme 1-acyl-sn-glycerol-3-phosphate acyltransferase converts LPA into phosphatidic acid (PA or 1,2-diacyl-sn-glycerol 3-phosphate) by esterifying an acyl-group to the sn-2 position of the glycerol backbone. PA is then transferred to the inner mitochondrial membrane to continue cardiolipin synthesis. Fourth, magnesium-dependent phosphatidate cytidylyltransferase catalyzes the conversion of PA into CDP-diacylglycerol. Fifth, CDP-diacylglycerol--glycerol-3-phosphate 3-phosphatidyltransferase synthesizes phosphatidylglycerophosphate (PGP). Sixth, phosphatidylglycerophosphatase and protein-tyrosine phosphatase dephosphorylates PGP to form phosphatidylglycerol (PG). Last, cardiolipin synthase catalyzes the synthesis of cardiolipin by transferring a phosphatidyl group from a second CDP-diacylglycerol to PG. It requires a divalent metal cation cofactor.

## References
PMID 15057822, PMID 22673903, PMID 15489334, PMID 15632090